# Cardiolipin Biosynthesis CL(i-12:0/14:0/15:0/i-24:0) (SMP0230939)

Organism: Homo sapiens
Category: Metabolite Pathway / Metabolic

## Reactions among these elements
1. Dihydroxyacetone phosphate + NADH => Glycerol 3-phosphate + NAD; catalyst: Glycerol-3-phosphate dehydrogenase [NAD(+)], cytoplasmic (GPD1)
2. Isododecanoyl-CoA + Glycerol 3-phosphate => Coenzyme A + LysoPA(i-12:0/0:0); catalyst: Glycerol-3-phosphate acyltransferase (GPAM)

## Proteins
Glycerol-3-phosphate dehydrogenase [NAD(+)], cytoplasmic (GPD1, P21695); 1-Acyl-sn-glycerol-3-phosphate acyltransferase epsilon (AGPAT5, Q9NUQ2); Phosphatidate cytidylyltransferase 2 (CDS2, O95674); CDP-diacylglycerol--glycerol-3-phosphate 3-phosphatidyltransferase, mitochondrial (PGS1, Q32NB8); Phosphatidylglycerophosphatase and protein-tyrosine phosphatase 1 (PTPMT1, Q8WUK0); Cardiolipin synthase (CRLS1, Q9UJA2); Glycerol-3-phosphate acyltransferase

## Genes in the diagram
GPAM

## Metabolites
Coenzyme A; Cytidine monophosphate; Cytidine triphosphate; Dihydroxyacetone phosphate; Glycerol 3-phosphate; Hydrogen Ion; Isododecanoyl-CoA; LysoPA(i-12:0/0:0); NAD; NADH; PG(16:0/16:0); Phosphate; Pyrophosphate; Tetradecanoyl-CoA ; Water

## Summary
Cardiolipin (CL) is an important component of the inner mitochondrial membrane where it constitutes about 20% of the total lipid composition. It is essential for the optimal function of numerous enzymes that are involved in mitochondrial energy metabolism (Wikipedia). Cardiolipin biosynthesis occurs mainly in the mitochondria, but there also exists an alternative synthesis route for CDP-diacylglycerol that takes place in the endoplasmic reticulum. This second route may supplement this pathway. All membrane-localized enzymes are coloured dark green in the image. First, dihydroxyacetone phosphate (or glycerone phosphate) from glycolysis is used by the cytosolic enzyme glycerol-3-phosphate dehydrogenase [NAD(+)] to synthesize sn-glycerol 3-phosphate. Second, the mitochondrial outer membrane enzyme glycerol-3-phosphate acyltransferase esterifies an acyl-group to the sn-1 position of sn-glycerol 3-phosphate to form 1-acyl-sn-glycerol 3-phosphate (lysophosphatidic acid or LPA). Third, the enzyme 1-acyl-sn-glycerol-3-phosphate acyltransferase converts LPA into phosphatidic acid (PA or 1,2-diacyl-sn-glycerol 3-phosphate) by esterifying an acyl-group to the sn-2 position of the glycerol backbone. PA is then transferred to the inner mitochondrial membrane to continue cardiolipin synthesis. Fourth, magnesium-dependent phosphatidate cytidylyltransferase catalyzes the conversion of PA into CDP-diacylglycerol. Fifth, CDP-diacylglycerol--glycerol-3-phosphate 3-phosphatidyltransferase synthesizes phosphatidylglycerophosphate (PGP). Sixth, phosphatidylglycerophosphatase and protein-tyrosine phosphatase dephosphorylates PGP to form phosphatidylglycerol (PG). Last, cardiolipin synthase catalyzes the synthesis of cardiolipin by transferring a phosphatidyl group from a second CDP-diacylglycerol to PG. It requires a divalent metal cation cofactor.

## References
PMID 16678169, PMID 21173190, PMID 22409430, PMID 16460752, PMID 24549054, PMID 7772607, PMID 14702039, PMID 17974005